# Cardiolipin Biosynthesis CL(22:5(7Z,10Z,13Z,16Z,19Z)/16:1(9Z)/16:1(9Z)/22:5(7Z,10Z,13Z,16Z,19Z)) (SMP0236962)

Organism: Homo sapiens
Category: Metabolite Pathway / Metabolic

## Reactions among these elements
1. Dihydroxyacetone phosphate + NADH => Glycerol 3-phosphate + NAD; catalyst: Glycerol-3-phosphate dehydrogenase [NAD(+)], cytoplasmic (GPD1)
2. Clupanodonoyl-CoA + Glycerol 3-phosphate => Coenzyme A + LysoPA(22:5(7Z,10Z,13Z,16Z,19Z)/0:0); catalyst: Glycerol-3-phosphate acyltransferase (GPAM)
3. LysoPA(22:5(7Z,10Z,13Z,16Z,19Z)/0:0) + Palmitoleyl-CoA => PA(22:5(7Z,10Z,13Z,16Z,19Z)/16:1(9Z)) + Coenzyme A; catalyst: 1-Acyl-sn-glycerol-3-phosphate acyltransferase epsilon (AGPAT5)
4. Cytidine triphosphate + PA(22:5(7Z,10Z,13Z,16Z,19Z)/16:1(9Z)) => Pyrophosphate + CDP-DG(22:5(7Z,10Z,13Z,16Z,19Z)/16:1(9Z)); catalyst: Phosphatidate cytidylyltransferase 2 (CDS2)
5. CDP-DG(22:5(7Z,10Z,13Z,16Z,19Z)/16:1(9Z)) + Glycerol 3-phosphate => PGP(22:5(7Z,10Z,13Z,16Z,19Z)/16:1(9Z)) + Cytidine monophosphate; catalyst: CDP-diacylglycerol--glycerol-3-phosphate 3-phosphatidyltransferase, mitochondrial (PGS1)

## Proteins
Glycerol-3-phosphate dehydrogenase [NAD(+)], cytoplasmic (GPD1, P21695); 1-Acyl-sn-glycerol-3-phosphate acyltransferase epsilon (AGPAT5, Q9NUQ2); Phosphatidate cytidylyltransferase 2 (CDS2, O95674); CDP-diacylglycerol--glycerol-3-phosphate 3-phosphatidyltransferase, mitochondrial (PGS1, Q32NB8); Phosphatidylglycerophosphatase and protein-tyrosine phosphatase 1 (PTPMT1, Q8WUK0); Cardiolipin synthase (CRLS1, Q9UJA2); Glycerol-3-phosphate acyltransferase

## Genes in the diagram
GPAM

## Metabolites
CDP-DG(16:1(9Z)/22:5(7Z,10Z,13Z,16Z,19Z)); CDP-DG(22:5(7Z,10Z,13Z,16Z,19Z)/16:1(9Z)); Clupanodonoyl-CoA; Coenzyme A; Cytidine monophosphate; Cytidine triphosphate; Dihydroxyacetone phosphate; Glycerol 3-phosphate; Hydrogen Ion; LysoPA(22:5(7Z,10Z,13Z,16Z,19Z)/0:0); NAD; NADH; PA(22:5(7Z,10Z,13Z,16Z,19Z)/16:1(9Z)); Palmitoleyl-CoA; PG(16:0/16:0); PGP(22:5(7Z,10Z,13Z,16Z,19Z)/16:1(9Z)); Phosphate; Pyrophosphate; Water

## Summary
Cardiolipin (CL) is an important component of the inner mitochondrial membrane where it constitutes about 20% of the total lipid composition. It is essential for the optimal function of numerous enzymes that are involved in mitochondrial energy metabolism (Wikipedia). Cardiolipin biosynthesis occurs mainly in the mitochondria, but there also exists an alternative synthesis route for CDP-diacylglycerol that takes place in the endoplasmic reticulum. This second route may supplement this pathway. All membrane-localized enzymes are coloured dark green in the image. First, dihydroxyacetone phosphate (or glycerone phosphate) from glycolysis is used by the cytosolic enzyme glycerol-3-phosphate dehydrogenase [NAD(+)] to synthesize sn-glycerol 3-phosphate. Second, the mitochondrial outer membrane enzyme glycerol-3-phosphate acyltransferase esterifies an acyl-group to the sn-1 position of sn-glycerol 3-phosphate to form 1-acyl-sn-glycerol 3-phosphate (lysophosphatidic acid or LPA). Third, the enzyme 1-acyl-sn-glycerol-3-phosphate acyltransferase converts LPA into phosphatidic acid (PA or 1,2-diacyl-sn-glycerol 3-phosphate) by esterifying an acyl-group to the sn-2 position of the glycerol backbone. PA is then transferred to the inner mitochondrial membrane to continue cardiolipin synthesis. Fourth, magnesium-dependent phosphatidate cytidylyltransferase catalyzes the conversion of PA into CDP-diacylglycerol. Fifth, CDP-diacylglycerol--glycerol-3-phosphate 3-phosphatidyltransferase synthesizes phosphatidylglycerophosphate (PGP). Sixth, phosphatidylglycerophosphatase and protein-tyrosine phosphatase dephosphorylates PGP to form phosphatidylglycerol (PG). Last, cardiolipin synthase catalyzes the synthesis of cardiolipin by transferring a phosphatidyl group from a second CDP-diacylglycerol to PG. It requires a divalent metal cation cofactor.

## References
PMID 16678169, PMID 21173190, PMID 22409430, PMID 18238778, PMID 16460752, PMID 24549054, PMID 7772607, PMID 14702039, PMID 17974005